pyrimidine deoxyribonucleotides de novo biosynthesis IV in Parabacteroides merdae ATCC 43184
Subsystem of Generated by homology with MetaCyc database (JunGeng/Microbiota-D3), a genome-scale metabolic model of Parabacteroides merdae ATCC 43184. It holds 3 reactions and 2 genes.

reaction | equation | compartment | EC | gene rule | PMID
dTDP kinase | ATP + dTDP -> ADP + dTTP | system | 2.7.4.6 | DY317_RS05000 [WP_005641269.1] | -
dCDP kinase | ATP + dCDP -> ADP + dCTP | system | 2.7.4.6 | DY317_RS05000 [WP_005641269.1] | -
dTMP synthase;thymidylate synthase;5,10-methylenetetrahydrofolate:dUMP C-methyltransferase | dUMP + (-)CH2H4folate -> DIHYDROFOLATE-GLU-N + dTMP | system | 2.1.1.45 | DY317_RS06285 [WP_005637244.1] | -